# Metabolic pathways - Molossus molossus (Pallas's mastiff bat) (part 1 of 15)
KEGG pathway mmf01100
Organism: Molossus molossus (Pallas's mastiff bat) (Eukaryotes > Animals > Mammals > Chiroptera)
Genes are placed on KEGG's reference pathway by orthology. The organism may not use every step.
Class: Pathway map

Fatty acid biosynthesis, elongation (module M00083, complete in this genome)
1) Acetyl-[acyl-carrier protein] + Malonyl-[acyl-carrier protein] <=> Acetoacetyl-[acp]. Acetyl-[acyl-carrier protein] + Malonyl-[acyl-carrier protein] <=> Acetoacetyl-[acp] + CO2 + Acyl-carrier protein (R04355, EC 2.3.1.179, 2.3.1.85). Catalysed by fatty acid synthase, animal type: FASN (118633964); 3-oxoacyl-[acyl-carrier-protein] synthase II: OXSM (118632920).
2) Acetoacetyl-[acp] <=> (3R)-3-Hydroxybutanoyl-[acyl-carrier protein]. (3R)-3-Hydroxybutanoyl-[acyl-carrier protein] + NADP+ <=> Acetoacetyl-[acp] + NADPH + H+ (R04533, EC 2.3.1.85, 1.1.1.-). Catalysed by fatty acid synthase, animal type: FASN; carbonyl reductase 4 / 3-oxoacyl-[acyl-carrier protein] reductase beta subunit: CBR4 (118615444).
3) (3R)-3-Hydroxybutanoyl-[acyl-carrier protein] <=> But-2-enoyl-[acyl-carrier protein]. (3R)-3-Hydroxybutanoyl-[acyl-carrier protein] <=> But-2-enoyl-[acyl-carrier protein] + H2O (R04428, EC 2.3.1.85, 4.2.1.-). Catalysed by fatty acid synthase, animal type: FASN; 3-hydroxyacyl-thioester dehydratase, animal type: HTD2 (118633528).
4) But-2-enoyl-[acyl-carrier protein] <=> Butyryl-[acp]. Butyryl-[acp] + NADP+ <=> But-2-enoyl-[acyl-carrier protein] + NADPH + H+ (R04430, EC 2.3.1.85, 1.3.1.-). Catalysed by fatty acid synthase, animal type: FASN; mitochondrial enoyl-[acyl-carrier protein] reductase / trans-2-enoyl-CoA reductase: MECR (118626512).
5) Butyryl-[acp] + Malonyl-[acyl-carrier protein] <=> 3-Oxohexanoyl-[acp]. Butyryl-[acp] + Malonyl-[acyl-carrier protein] <=> 3-Oxohexanoyl-[acp] + CO2 + Acyl-carrier protein (R04952, EC 2.3.1.179, 2.3.1.85). Catalysed by fatty acid synthase, animal type: FASN; 3-oxoacyl-[acyl-carrier-protein] synthase II: OXSM.
6) 3-Oxohexanoyl-[acp] <=> (3R)-3-Hydroxyhexanoyl-[acyl-carrier protein]. (3R)-3-Hydroxyhexanoyl-[acyl-carrier protein] + NADP+ <=> 3-Oxohexanoyl-[acp] + NADPH + H+ (R04953, EC 2.3.1.85, 1.1.1.-). Catalysed by fatty acid synthase, animal type: FASN; carbonyl reductase 4 / 3-oxoacyl-[acyl-carrier protein] reductase beta subunit: CBR4.
7) (3R)-3-Hydroxyhexanoyl-[acyl-carrier protein] <=> trans-Hex-2-enoyl-[acp]. (3R)-3-Hydroxyhexanoyl-[acyl-carrier protein] <=> trans-Hex-2-enoyl-[acp] + H2O (R04954, EC 2.3.1.85, 4.2.1.-). Catalysed by fatty acid synthase, animal type: FASN; 3-hydroxyacyl-thioester dehydratase, animal type: HTD2.
8) trans-Hex-2-enoyl-[acp] <=> Hexanoyl-[acp]. Hexanoyl-[acp] + NADP+ <=> trans-Hex-2-enoyl-[acp] + NADPH + H+ (R04956, EC 2.3.1.85, 1.3.1.-). Catalysed by fatty acid synthase, animal type: FASN; mitochondrial enoyl-[acyl-carrier protein] reductase / trans-2-enoyl-CoA reductase: MECR.
9) Hexanoyl-[acp] + Malonyl-[acyl-carrier protein] <=> 3-Oxooctanoyl-[acp]. Hexanoyl-[acp] + Malonyl-[acyl-carrier protein] <=> 3-Oxooctanoyl-[acp] + CO2 + Acyl-carrier protein (R04957, EC 2.3.1.179, 2.3.1.85). Catalysed by fatty acid synthase, animal type: FASN; 3-oxoacyl-[acyl-carrier-protein] synthase II: OXSM.
10) 3-Oxooctanoyl-[acp] <=> (3R)-3-Hydroxyoctanoyl-[acyl-carrier protein]. (3R)-3-Hydroxyoctanoyl-[acyl-carrier protein] + NADP+ <=> 3-Oxooctanoyl-[acp] + NADPH + H+ (R04536, EC 2.3.1.85, 1.1.1.-). Catalysed by fatty acid synthase, animal type: FASN; carbonyl reductase 4 / 3-oxoacyl-[acyl-carrier protein] reductase beta subunit: CBR4.
11) (3R)-3-Hydroxyoctanoyl-[acyl-carrier protein] <=> trans-Oct-2-enoyl-[acp]. (3R)-3-Hydroxyoctanoyl-[acyl-carrier protein] <=> trans-Oct-2-enoyl-[acp] + H2O (R04537, EC 2.3.1.85, 4.2.1.-). Catalysed by fatty acid synthase, animal type: FASN; 3-hydroxyacyl-thioester dehydratase, animal type: HTD2.
12) trans-Oct-2-enoyl-[acp] <=> Octanoyl-[acp]. Octanoyl-[acp] + NADP+ <=> trans-Oct-2-enoyl-[acp] + NADPH + H+ (R04959, EC 2.3.1.85, 1.3.1.-). Catalysed by fatty acid synthase, animal type: FASN; mitochondrial enoyl-[acyl-carrier protein] reductase / trans-2-enoyl-CoA reductase: MECR.
13) Octanoyl-[acp] + Malonyl-[acyl-carrier protein] <=> 3-Oxodecanoyl-[acp]. Octanoyl-[acp] + Malonyl-[acyl-carrier protein] <=> 3-Oxodecanoyl-[acp] + CO2 + Acyl-carrier protein (R04960, EC 2.3.1.179, 2.3.1.85). Catalysed by fatty acid synthase, animal type: FASN; 3-oxoacyl-[acyl-carrier-protein] synthase II: OXSM.
14) 3-Oxodecanoyl-[acp] <=> (3R)-3-Hydroxydecanoyl-[acyl-carrier protein]. (3R)-3-Hydroxydecanoyl-[acyl-carrier protein] + NADP+ <=> 3-Oxodecanoyl-[acp] + NADPH (R04534, EC 2.3.1.85, 1.1.1.-). Catalysed by fatty acid synthase, animal type: FASN; carbonyl reductase 4 / 3-oxoacyl-[acyl-carrier protein] reductase beta subunit: CBR4.
15) (3R)-3-Hydroxydecanoyl-[acyl-carrier protein] <=> trans-Dec-2-enoyl-[acp]. (3R)-3-Hydroxydecanoyl-[acyl-carrier protein] <=> trans-Dec-2-enoyl-[acp] + H2O (R04535, EC 2.3.1.85, 4.2.1.-). Catalysed by fatty acid synthase, animal type: FASN; 3-hydroxyacyl-thioester dehydratase, animal type: HTD2.
16) trans-Dec-2-enoyl-[acp] <=> Decanoyl-[acp]. Decanoyl-[acp] + NADP+ <=> trans-Dec-2-enoyl-[acp] + NADPH + H+ (R04962, EC 2.3.1.85, 1.3.1.-). Catalysed by fatty acid synthase, animal type: FASN; mitochondrial enoyl-[acyl-carrier protein] reductase / trans-2-enoyl-CoA reductase: MECR.
17) Decanoyl-[acp] + Malonyl-[acyl-carrier protein] <=> 3-Oxododecanoyl-[acp]. Decanoyl-[acp] + Malonyl-[acyl-carrier protein] <=> 3-Oxododecanoyl-[acp] + CO2 + Acyl-carrier protein (R04963, EC 2.3.1.179, 2.3.1.85). Catalysed by fatty acid synthase, animal type: FASN; 3-oxoacyl-[acyl-carrier-protein] synthase II: OXSM.
18) 3-Oxododecanoyl-[acp] <=> (3R)-3-Hydroxydodecanoyl-[acyl-carrier protein]. (3R)-3-Hydroxydodecanoyl-[acyl-carrier protein] + NADP+ <=> 3-Oxododecanoyl-[acp] + NADPH + H+ (R04964, EC 2.3.1.85, 1.1.1.-). Catalysed by fatty acid synthase, animal type: FASN; carbonyl reductase 4 / 3-oxoacyl-[acyl-carrier protein] reductase beta subunit: CBR4.
19) (3R)-3-Hydroxydodecanoyl-[acyl-carrier protein] <=> trans-Dodec-2-enoyl-[acp]. (3R)-3-Hydroxydodecanoyl-[acyl-carrier protein] <=> trans-Dodec-2-enoyl-[acp] + H2O (R04965, EC 2.3.1.85, 4.2.1.-). Catalysed by fatty acid synthase, animal type: FASN; 3-hydroxyacyl-thioester dehydratase, animal type: HTD2.
20) trans-Dodec-2-enoyl-[acp] <=> Dodecanoyl-[acyl-carrier protein]. Dodecanoyl-[acyl-carrier protein] + NADP+ <=> trans-Dodec-2-enoyl-[acp] + NADPH + H+ (R04725, EC 2.3.1.85, 1.3.1.-). Catalysed by fatty acid synthase, animal type: FASN; mitochondrial enoyl-[acyl-carrier protein] reductase / trans-2-enoyl-CoA reductase: MECR.
21) Dodecanoyl-[acyl-carrier protein] + Malonyl-[acyl-carrier protein] <=> 3-Oxotetradecanoyl-[acp]. Dodecanoyl-[acyl-carrier protein] + Malonyl-[acyl-carrier protein] <=> 3-Oxotetradecanoyl-[acp] + CO2 + Acyl-carrier protein (R04726, EC 2.3.1.179, 2.3.1.85). Catalysed by fatty acid synthase, animal type: FASN; 3-oxoacyl-[acyl-carrier-protein] synthase II: OXSM.
22) 3-Oxotetradecanoyl-[acp] <=> (3R)-3-Hydroxytetradecanoyl-[acyl-carrier protein]. (3R)-3-Hydroxytetradecanoyl-[acyl-carrier protein] + NADP+ <=> 3-Oxotetradecanoyl-[acp] + NADPH + H+ (R04566, EC 2.3.1.85, 1.1.1.-). Catalysed by fatty acid synthase, animal type: FASN; carbonyl reductase 4 / 3-oxoacyl-[acyl-carrier protein] reductase beta subunit: CBR4.
23) (3R)-3-Hydroxytetradecanoyl-[acyl-carrier protein] <=> trans-Tetradec-2-enoyl-[acp]. (3R)-3-Hydroxytetradecanoyl-[acyl-carrier protein] <=> trans-Tetradec-2-enoyl-[acp] + H2O (R04568, EC 2.3.1.85, 4.2.1.-). Catalysed by fatty acid synthase, animal type: FASN; 3-hydroxyacyl-thioester dehydratase, animal type: HTD2.
24) trans-Tetradec-2-enoyl-[acp] <=> Tetradecanoyl-[acp]. Tetradecanoyl-[acp] + NADP+ <=> trans-Tetradec-2-enoyl-[acp] + NADPH + H+ (R04967, EC 2.3.1.85, 1.3.1.-). Catalysed by fatty acid synthase, animal type: FASN; mitochondrial enoyl-[acyl-carrier protein] reductase / trans-2-enoyl-CoA reductase: MECR.
25) Tetradecanoyl-[acp] + Malonyl-[acyl-carrier protein] <=> 3-Oxohexadecanoyl-[acp]. Tetradecanoyl-[acp] + Malonyl-[acyl-carrier protein] <=> 3-Oxohexadecanoyl-[acp] + CO2 + Acyl-carrier protein (R04968, EC 2.3.1.179, 2.3.1.85). Catalysed by fatty acid synthase, animal type: FASN; 3-oxoacyl-[acyl-carrier-protein] synthase II: OXSM.
26) 3-Oxohexadecanoyl-[acp] <=> (3R)-3-Hydroxypalmitoyl-[acyl-carrier protein]. (3R)-3-Hydroxypalmitoyl-[acyl-carrier protein] + NADP+ <=> 3-Oxohexadecanoyl-[acp] + NADPH + H+ (R04543, EC 2.3.1.85, 1.1.1.-). Catalysed by fatty acid synthase, animal type: FASN; carbonyl reductase 4 / 3-oxoacyl-[acyl-carrier protein] reductase beta subunit: CBR4.
27) (3R)-3-Hydroxypalmitoyl-[acyl-carrier protein] <=> trans-Hexadec-2-enoyl-[acp]. (3R)-3-Hydroxypalmitoyl-[acyl-carrier protein] <=> trans-Hexadec-2-enoyl-[acp] + H2O (R04544, EC 2.3.1.85, 4.2.1.-). Catalysed by fatty acid synthase, animal type: FASN; 3-hydroxyacyl-thioester dehydratase, animal type: HTD2.
28) trans-Hexadec-2-enoyl-[acp] <=> Hexadecanoyl-[acp]. Hexadecanoyl-[acp] + NADP+ <=> trans-Hexadec-2-enoyl-[acp] + NADPH + H+ (R04970, EC 2.3.1.85, 1.3.1.-). Catalysed by fatty acid synthase, animal type: FASN; mitochondrial enoyl-[acyl-carrier protein] reductase / trans-2-enoyl-CoA reductase: MECR.

beta-Oxidation (module M00087, complete in this genome)
1) Palmitoyl-CoA <=> trans-Hexadec-2-enoyl-CoA. Palmitoyl-CoA + FAD <=> trans-Hexadec-2-enoyl-CoA + FADH2 (R01279, EC 1.3.3.6, 1.3.8.7, 1.3.8.8, 1.3.8.9). Catalysed by acyl-CoA oxidase: ACOX1 (118634037), ACOX3 (118637030); acyl-CoA dehydrogenase: ACADM (118626925); long-chain-acyl-CoA dehydrogenase: ACADL (118625400); very long chain acyl-CoA dehydrogenase: ACADVL (118633802).
2) trans-Hexadec-2-enoyl-CoA <=> (S)-3-Hydroxyhexadecanoyl-CoA. (S)-3-Hydroxyhexadecanoyl-CoA <=> trans-Hexadec-2-enoyl-CoA + H2O (R04738, EC 4.2.1.17). Catalysed by enoyl-CoA hydratase: ECHS1 (118632240); enoyl-CoA hydratase / 3-hydroxyacyl-CoA dehydrogenase / 3,2-trans-enoyl-CoA isomerase: EHHADH (118617797); enoyl-CoA hydratase / long-chain 3-hydroxyacyl-CoA dehydrogenase: HADHA (118630828).
3) (S)-3-Hydroxyhexadecanoyl-CoA <=> 3-Oxopalmitoyl-CoA. (S)-3-Hydroxyhexadecanoyl-CoA + NAD+ <=> 3-Oxopalmitoyl-CoA + NADH + H+ (R04737, EC 1.1.1.211, 1.1.1.35). Catalysed by 3-hydroxyacyl-CoA dehydrogenase: HADH (118615840); enoyl-CoA hydratase / 3-hydroxyacyl-CoA dehydrogenase / 3,2-trans-enoyl-CoA isomerase: EHHADH; enoyl-CoA hydratase / long-chain 3-hydroxyacyl-CoA dehydrogenase: HADHA.
4) 3-Oxopalmitoyl-CoA <=> Tetradecanoyl-CoA + Acetyl-CoA. Tetradecanoyl-CoA + Acetyl-CoA <=> CoA + 3-Oxopalmitoyl-CoA (R03991, EC 2.3.1.16). Catalysed by acetyl-CoA acyltransferase 2: ACAA2 (118619001); acetyl-CoA acyltransferase: 118627708, HADHB (118630869); acetyl-CoA acyltransferase 1: ACAA1 (118633338).
5) Tetradecanoyl-CoA <=> trans-Tetradec-2-enoyl-CoA. Tetradecanoyl-CoA + FAD <=> trans-Tetradec-2-enoyl-CoA + FADH2 (R03990, EC 1.3.3.6, 1.3.8.7, 1.3.8.8, 1.3.8.9). Catalysed by acyl-CoA oxidase: ACOX1, ACOX3; acyl-CoA dehydrogenase: ACADM; long-chain-acyl-CoA dehydrogenase: ACADL; very long chain acyl-CoA dehydrogenase: ACADVL.
6) trans-Tetradec-2-enoyl-CoA <=> (S)-3-Hydroxytetradecanoyl-CoA. (S)-3-Hydroxytetradecanoyl-CoA <=> trans-Tetradec-2-enoyl-CoA + H2O (R04740, EC 4.2.1.17). Catalysed by enoyl-CoA hydratase: ECHS1; enoyl-CoA hydratase / 3-hydroxyacyl-CoA dehydrogenase / 3,2-trans-enoyl-CoA isomerase: EHHADH; enoyl-CoA hydratase / long-chain 3-hydroxyacyl-CoA dehydrogenase: HADHA.
7) (S)-3-Hydroxytetradecanoyl-CoA <=> 3-Oxotetradecanoyl-CoA. (S)-3-Hydroxytetradecanoyl-CoA + NAD+ <=> 3-Oxotetradecanoyl-CoA + NADH (R04739, EC 1.1.1.211, 1.1.1.35). Catalysed by 3-hydroxyacyl-CoA dehydrogenase: HADH; enoyl-CoA hydratase / 3-hydroxyacyl-CoA dehydrogenase / 3,2-trans-enoyl-CoA isomerase: EHHADH; enoyl-CoA hydratase / long-chain 3-hydroxyacyl-CoA dehydrogenase: HADHA.
8) 3-Oxotetradecanoyl-CoA <=> Lauroyl-CoA + Acetyl-CoA. Lauroyl-CoA + Acetyl-CoA <=> CoA + 3-Oxotetradecanoyl-CoA (R03858, EC 2.3.1.16). Catalysed by acetyl-CoA acyltransferase 2: ACAA2; acetyl-CoA acyltransferase: 118627708, HADHB; acetyl-CoA acyltransferase 1: ACAA1.
9) Lauroyl-CoA <=> 2-trans-Dodecenoyl-CoA. Lauroyl-CoA + FAD <=> 2-trans-Dodecenoyl-CoA + FADH2 (R03857, EC 1.3.3.6, 1.3.8.7, 1.3.8.8). Catalysed by acyl-CoA oxidase: ACOX1, ACOX3; acyl-CoA dehydrogenase: ACADM; long-chain-acyl-CoA dehydrogenase: ACADL.
10) 2-trans-Dodecenoyl-CoA <=> (S)-3-Hydroxydodecanoyl-CoA. (S)-3-Hydroxydodecanoyl-CoA <=> 2-trans-Dodecenoyl-CoA + H2O (R04170, EC 4.2.1.17). Catalysed by enoyl-CoA hydratase: ECHS1; enoyl-CoA hydratase / 3-hydroxyacyl-CoA dehydrogenase / 3,2-trans-enoyl-CoA isomerase: EHHADH; enoyl-CoA hydratase / long-chain 3-hydroxyacyl-CoA dehydrogenase: HADHA.
11) (S)-3-Hydroxydodecanoyl-CoA <=> 3-Oxododecanoyl-CoA. (S)-3-Hydroxydodecanoyl-CoA + NAD+ <=> 3-Oxododecanoyl-CoA + NADH + H+ (R04741, EC 1.1.1.211, 1.1.1.35). Catalysed by 3-hydroxyacyl-CoA dehydrogenase: HADH; enoyl-CoA hydratase / 3-hydroxyacyl-CoA dehydrogenase / 3,2-trans-enoyl-CoA isomerase: EHHADH; enoyl-CoA hydratase / long-chain 3-hydroxyacyl-CoA dehydrogenase: HADHA.
12) 3-Oxododecanoyl-CoA <=> Decanoyl-CoA + Acetyl-CoA. Decanoyl-CoA + Acetyl-CoA <=> CoA + 3-Oxododecanoyl-CoA (R04742, EC 2.3.1.16). Catalysed by acetyl-CoA acyltransferase 2: ACAA2; acetyl-CoA acyltransferase: 118627708, HADHB; acetyl-CoA acyltransferase 1: ACAA1.
13) Decanoyl-CoA <=> trans-Dec-2-enoyl-CoA. Decanoyl-CoA + FAD <=> trans-Dec-2-enoyl-CoA + FADH2 (R04754, EC 1.3.3.6, 1.3.8.7, 1.3.8.8). Catalysed by acyl-CoA oxidase: ACOX1, ACOX3; acyl-CoA dehydrogenase: ACADM; long-chain-acyl-CoA dehydrogenase: ACADL.
14) trans-Dec-2-enoyl-CoA <=> (S)-Hydroxydecanoyl-CoA. (S)-Hydroxydecanoyl-CoA <=> trans-Dec-2-enoyl-CoA + H2O (R04744, EC 4.2.1.17). Catalysed by enoyl-CoA hydratase: ECHS1; enoyl-CoA hydratase / 3-hydroxyacyl-CoA dehydrogenase / 3,2-trans-enoyl-CoA isomerase: EHHADH; enoyl-CoA hydratase / long-chain 3-hydroxyacyl-CoA dehydrogenase: HADHA.
15) (S)-Hydroxydecanoyl-CoA <=> 3-Oxodecanoyl-CoA. (S)-Hydroxydecanoyl-CoA + NAD+ <=> 3-Oxodecanoyl-CoA + NADH + H+ (R04743, EC 1.1.1.211, 1.1.1.35). Catalysed by 3-hydroxyacyl-CoA dehydrogenase: HADH; enoyl-CoA hydratase / 3-hydroxyacyl-CoA dehydrogenase / 3,2-trans-enoyl-CoA isomerase: EHHADH; enoyl-CoA hydratase / long-chain 3-hydroxyacyl-CoA dehydrogenase: HADHA.
16) 3-Oxodecanoyl-CoA <=> Octanoyl-CoA + Acetyl-CoA. Octanoyl-CoA + Acetyl-CoA <=> CoA + 3-Oxodecanoyl-CoA (R03778, EC 2.3.1.16). Catalysed by acetyl-CoA acyltransferase 2: ACAA2; acetyl-CoA acyltransferase: 118627708, HADHB; acetyl-CoA acyltransferase 1: ACAA1.
17) Octanoyl-CoA <=> trans-Oct-2-enoyl-CoA. Octanoyl-CoA + FAD <=> trans-Oct-2-enoyl-CoA + FADH2 (R03777, EC 1.3.3.6, 1.3.8.7, 1.3.8.8). Catalysed by acyl-CoA oxidase: ACOX1, ACOX3; acyl-CoA dehydrogenase: ACADM; long-chain-acyl-CoA dehydrogenase: ACADL.
18) trans-Oct-2-enoyl-CoA <=> (S)-3-Hydroxyoctanoyl-CoA. (S)-3-Hydroxyoctanoyl-CoA <=> trans-Oct-2-enoyl-CoA + H2O (R04746, EC 4.2.1.17). Catalysed by enoyl-CoA hydratase: ECHS1; enoyl-CoA hydratase / 3-hydroxyacyl-CoA dehydrogenase / 3,2-trans-enoyl-CoA isomerase: EHHADH; enoyl-CoA hydratase / long-chain 3-hydroxyacyl-CoA dehydrogenase: HADHA.
19) (S)-3-Hydroxyoctanoyl-CoA <=> 3-Oxooctanoyl-CoA. (S)-3-Hydroxyoctanoyl-CoA + NAD+ <=> 3-Oxooctanoyl-CoA + NADH + H+ (R04745, EC 1.1.1.211, 1.1.1.35). Catalysed by 3-hydroxyacyl-CoA dehydrogenase: HADH; enoyl-CoA hydratase / 3-hydroxyacyl-CoA dehydrogenase / 3,2-trans-enoyl-CoA isomerase: EHHADH; enoyl-CoA hydratase / long-chain 3-hydroxyacyl-CoA dehydrogenase: HADHA.
20) 3-Oxooctanoyl-CoA <=> Hexanoyl-CoA + Acetyl-CoA. Hexanoyl-CoA + Acetyl-CoA <=> CoA + 3-Oxooctanoyl-CoA (R04747, EC 2.3.1.16). Catalysed by acetyl-CoA acyltransferase 2: ACAA2; acetyl-CoA acyltransferase: 118627708, HADHB; acetyl-CoA acyltransferase 1: ACAA1.
21) Hexanoyl-CoA <=> trans-Hex-2-enoyl-CoA. Hexanoyl-CoA + FAD <=> trans-Hex-2-enoyl-CoA + FADH2 (R04751, EC 1.3.3.6, 1.3.8.1, 1.3.8.5, 1.3.8.7, 1.3.8.8). Catalysed by acyl-CoA oxidase: ACOX1, ACOX3; butyryl-CoA dehydrogenase: ACADS (118639868); acyl-CoA dehydrogenase: ACADM; long-chain-acyl-CoA dehydrogenase: ACADL; short-chain 2-methylacyl-CoA dehydrogenase: ACADSB (118632767).
22) trans-Hex-2-enoyl-CoA <=> (S)-Hydroxyhexanoyl-CoA. (S)-Hydroxyhexanoyl-CoA <=> trans-Hex-2-enoyl-CoA + H2O (R04749, EC 4.2.1.17). Catalysed by enoyl-CoA hydratase: ECHS1; enoyl-CoA hydratase / 3-hydroxyacyl-CoA dehydrogenase / 3,2-trans-enoyl-CoA isomerase: EHHADH; enoyl-CoA hydratase / long-chain 3-hydroxyacyl-CoA dehydrogenase: HADHA.
23) (S)-Hydroxyhexanoyl-CoA <=> 3-Oxohexanoyl-CoA. (S)-Hydroxyhexanoyl-CoA + NAD+ <=> 3-Oxohexanoyl-CoA + NADH + H+ (R04748, EC 1.1.1.211, 1.1.1.35). Catalysed by 3-hydroxyacyl-CoA dehydrogenase: HADH; enoyl-CoA hydratase / 3-hydroxyacyl-CoA dehydrogenase / 3,2-trans-enoyl-CoA isomerase: EHHADH; enoyl-CoA hydratase / long-chain 3-hydroxyacyl-CoA dehydrogenase: HADHA.
24) 3-Oxohexanoyl-CoA <=> Butanoyl-CoA + Acetyl-CoA. Acetyl-CoA + Butanoyl-CoA <=> CoA + 3-Oxohexanoyl-CoA (R01177, EC 2.3.1.16, 2.3.1.9). Catalysed by acetyl-CoA C-acetyltransferase: ACAT2 (118621187), ACAT1 (118627519); acetyl-CoA acyltransferase 2: ACAA2; acetyl-CoA acyltransferase: 118627708, HADHB; acetyl-CoA acyltransferase 1: ACAA1.
25) Butanoyl-CoA <=> Crotonoyl-CoA. Butanoyl-CoA + FAD <=> FADH2 + Crotonoyl-CoA (R01175, EC 1.3.3.6, 1.3.8.1, 1.3.8.7). Catalysed by acyl-CoA oxidase: ACOX1, ACOX3; butyryl-CoA dehydrogenase: ACADS; acyl-CoA dehydrogenase: ACADM; short-chain 2-methylacyl-CoA dehydrogenase: ACADSB.
26) Crotonoyl-CoA <=> (S)-3-Hydroxybutanoyl-CoA. (S)-3-Hydroxybutanoyl-CoA <=> Crotonoyl-CoA + H2O (R03026, EC 4.2.1.17). Catalysed by enoyl-CoA hydratase: ECHS1; enoyl-CoA hydratase / 3-hydroxyacyl-CoA dehydrogenase / 3,2-trans-enoyl-CoA isomerase: EHHADH; enoyl-CoA hydratase / long-chain 3-hydroxyacyl-CoA dehydrogenase: HADHA.
27) (S)-3-Hydroxybutanoyl-CoA <=> Acetoacetyl-CoA. (S)-3-Hydroxybutanoyl-CoA + NAD+ <=> Acetoacetyl-CoA + NADH + H+ (R01975, EC 1.1.1.35). Catalysed by 3-hydroxyacyl-CoA dehydrogenase: HADH; enoyl-CoA hydratase / 3-hydroxyacyl-CoA dehydrogenase / 3,2-trans-enoyl-CoA isomerase: EHHADH.
28) Acetoacetyl-CoA <=> Acetyl-CoA. 2 Acetyl-CoA <=> CoA + Acetoacetyl-CoA (R00238, EC 2.3.1.16, 2.3.1.9). Catalysed by acetyl-CoA C-acetyltransferase: ACAT2, ACAT1; acetyl-CoA acyltransferase 2: ACAA2; acetyl-CoA acyltransferase: 118627708, HADHB; acetyl-CoA acyltransferase 1: ACAA1.

Fatty acid elongation in mitochondria (module M00085, complete in this genome)
1) Acyl-CoA + Acetyl-CoA => 3-Oxoacyl-CoA. Acyl-CoA + Acetyl-CoA <=> CoA + 3-Oxoacyl-CoA (R00391, EC 2.3.1.16). Catalysed by acetyl-CoA acyltransferase 2: ACAA2; acetyl-CoA acyltransferase: 118627708, HADHB.
2) 3-Oxoacyl-CoA => (3S)-3-Hydroxyacyl-CoA. (3S)-3-Hydroxyacyl-CoA + NAD+ <=> 3-Oxoacyl-CoA + NADH + H+ (R01778, EC 1.1.1.211, 1.1.1.35). Catalysed by 3-hydroxyacyl-CoA dehydrogenase: HADH; enoyl-CoA hydratase / long-chain 3-hydroxyacyl-CoA dehydrogenase: HADHA.
3) (3S)-3-Hydroxyacyl-CoA => trans-2,3-Dehydroacyl-CoA. (3S)-3-Hydroxyacyl-CoA <=> trans-2,3-Dehydroacyl-CoA + H2O (R02685, EC 4.2.1.17). Catalysed by enoyl-CoA hydratase: ECHS1; enoyl-CoA hydratase / long-chain 3-hydroxyacyl-CoA dehydrogenase: HADHA.
4) trans-2,3-Dehydroacyl-CoA => Acyl-CoA. Acyl-CoA + NADP+ <=> trans-2,3-Dehydroacyl-CoA + NADPH + H+ (R07162, EC 1.3.1.38). Catalysed by mitochondrial enoyl-[acyl-carrier protein] reductase / trans-2-enoyl-CoA reductase: MECR.
5) From the substrate of step 1: Butanoyl-CoA + Acetyl-CoA <=> 3-Oxohexanoyl-CoA. Reaction R01177 (ACAT2, ACAT1, ACAA2, 118627708, HADHB, ACAA1), as in step 24 of module M00087.
6) 3-Oxohexanoyl-CoA <=> (S)-Hydroxyhexanoyl-CoA. Reaction R04748 (HADH, EHHADH, HADHA), as in step 23 of module M00087.
7) (S)-Hydroxyhexanoyl-CoA <=> trans-Hex-2-enoyl-CoA. Reaction R04749 (ECHS1, EHHADH, HADHA), as in step 22 of module M00087.
8) trans-Hex-2-enoyl-CoA <=> Hexanoyl-CoA. trans-Hex-2-enoyl-CoA + NADPH + H+ <=> Hexanoyl-CoA + NADP+ (R06985, EC 1.3.1.38). Catalysed by mitochondrial enoyl-[acyl-carrier protein] reductase / trans-2-enoyl-CoA reductase: MECR.
9) Hexanoyl-CoA + Acetyl-CoA <=> 3-Oxooctanoyl-CoA. Reaction R04747 (ACAA2, 118627708, HADHB, ACAA1), as in step 20 of module M00087.
10) 3-Oxooctanoyl-CoA <=> (S)-3-Hydroxyoctanoyl-CoA. Reaction R04745 (HADH, EHHADH, HADHA), as in step 19 of module M00087.
11) (S)-3-Hydroxyoctanoyl-CoA <=> trans-Oct-2-enoyl-CoA. Reaction R04746 (ECHS1, EHHADH, HADHA), as in step 18 of module M00087.
12) trans-Oct-2-enoyl-CoA <=> Octanoyl-CoA. Octanoyl-CoA + NADP+ <=> trans-Oct-2-enoyl-CoA + NADPH + H+ (R03776, EC 1.3.1.38). Catalysed by mitochondrial enoyl-[acyl-carrier protein] reductase / trans-2-enoyl-CoA reductase: MECR.
13) Octanoyl-CoA + Acetyl-CoA <=> 3-Oxodecanoyl-CoA. Reaction R03778 (ACAA2, 118627708, HADHB, ACAA1), as in step 16 of module M00087.
14) 3-Oxodecanoyl-CoA <=> (S)-Hydroxydecanoyl-CoA. Reaction R04743 (HADH, EHHADH, HADHA), as in step 15 of module M00087.
15) (S)-Hydroxydecanoyl-CoA <=> trans-Dec-2-enoyl-CoA. Reaction R04744 (ECHS1, EHHADH, HADHA), as in step 14 of module M00087.
16) trans-Dec-2-enoyl-CoA <=> Decanoyl-CoA. Decanoyl-CoA + NADP+ <=> trans-Dec-2-enoyl-CoA + NADPH + H+ (R04753, EC 1.3.1.38). Catalysed by mitochondrial enoyl-[acyl-carrier protein] reductase / trans-2-enoyl-CoA reductase: MECR.
17) Decanoyl-CoA + Acetyl-CoA <=> 3-Oxododecanoyl-CoA. Reaction R04742 (ACAA2, 118627708, HADHB, ACAA1), as in step 12 of module M00087.
18) 3-Oxododecanoyl-CoA <=> (S)-3-Hydroxydodecanoyl-CoA. Reaction R04741 (HADH, EHHADH, HADHA), as in step 11 of module M00087.
19) (S)-3-Hydroxydodecanoyl-CoA <=> 2-trans-Dodecenoyl-CoA. Reaction R04170 (ECHS1, EHHADH, HADHA), as in step 10 of module M00087.
20) 2-trans-Dodecenoyl-CoA <=> Lauroyl-CoA. Lauroyl-CoA + NADP+ <=> 2-trans-Dodecenoyl-CoA + NADPH + H+ (R03856, EC 1.3.1.38). Catalysed by mitochondrial enoyl-[acyl-carrier protein] reductase / trans-2-enoyl-CoA reductase: MECR.
21) Lauroyl-CoA + Acetyl-CoA <=> 3-Oxotetradecanoyl-CoA. Reaction R03858 (ACAA2, 118627708, HADHB, ACAA1), as in step 8 of module M00087.
22) 3-Oxotetradecanoyl-CoA <=> (S)-3-Hydroxytetradecanoyl-CoA. Reaction R04739 (HADH, EHHADH, HADHA), as in step 7 of module M00087.
23) (S)-3-Hydroxytetradecanoyl-CoA <=> trans-Tetradec-2-enoyl-CoA. Reaction R04740 (ECHS1, EHHADH, HADHA), as in step 6 of module M00087.
24) trans-Tetradec-2-enoyl-CoA <=> Tetradecanoyl-CoA. Tetradecanoyl-CoA + NADP+ <=> trans-Tetradec-2-enoyl-CoA + NADPH + H+ (R03989, EC 1.3.1.38). Catalysed by mitochondrial enoyl-[acyl-carrier protein] reductase / trans-2-enoyl-CoA reductase: MECR.
25) Tetradecanoyl-CoA + Acetyl-CoA <=> 3-Oxopalmitoyl-CoA. Reaction R03991 (ACAA2, 118627708, HADHB, ACAA1), as in step 4 of module M00087.
26) 3-Oxopalmitoyl-CoA <=> (S)-3-Hydroxyhexadecanoyl-CoA. Reaction R04737 (HADH, EHHADH, HADHA), as in step 3 of module M00087.
27) (S)-3-Hydroxyhexadecanoyl-CoA <=> trans-Hexadec-2-enoyl-CoA. Reaction R04738 (ECHS1, EHHADH, HADHA), as in step 2 of module M00087.
28) trans-Hexadec-2-enoyl-CoA <=> Palmitoyl-CoA. Palmitoyl-CoA + NADP+ <=> trans-Hexadec-2-enoyl-CoA + NADPH + H+ (R01278, EC 1.3.1.38). Catalysed by mitochondrial enoyl-[acyl-carrier protein] reductase / trans-2-enoyl-CoA reductase: MECR.

Cholesterol biosynthesis, FPP => cholesterol (module M00101, complete in this genome)
1) trans,trans-Farnesyl diphosphate <=> Presqualene diphosphate. 2 trans,trans-Farnesyl diphosphate <=> Diphosphate + Presqualene diphosphate (R00702, EC 2.5.1.21). Catalysed by farnesyl-diphosphate farnesyltransferase: FDFT1 (118615563).
2) Presqualene diphosphate <=> Squalene. Presqualene diphosphate + NADPH + H+ <=> Diphosphate + Squalene + NADP+ (R02872, EC 2.5.1.21). Catalysed by farnesyl-diphosphate farnesyltransferase: FDFT1.
3) Squalene <=> (S)-2,3-Epoxysqualene. Squalene + Oxygen + [Reduced NADPH---hemoprotein reductase] <=> (S)-2,3-Epoxysqualene + [Oxidized NADPH---hemoprotein reductase] + H2O (R02874, EC 1.14.14.17). Catalysed by squalene monooxygenase: SQLE (118631492).
4) (S)-2,3-Epoxysqualene <=> Lanosterol (R03199, EC 5.4.99.7). Catalysed by lanosterol synthase: LSS (118617180).
5) Lanosterol <=> 4,4-Dimethyl-5alpha-cholesta-8,14,24-trien-3beta-ol. Lanosterol + 3 [Reduced NADPH---hemoprotein reductase] + 3 Oxygen <=> 4,4-Dimethyl-5alpha-cholesta-8,14,24-trien-3beta-ol + Formate + 3 [Oxidized NADPH---hemoprotein reductase] + 4 H2O (R05640, EC 1.14.14.154). Catalysed by sterol 14alpha-demethylase: 118620048.
6) 4,4-Dimethyl-5alpha-cholesta-8,14,24-trien-3beta-ol <=> 14-Demethyllanosterol. 14-Demethyllanosterol + NADP+ <=> 4,4-Dimethyl-5alpha-cholesta-8,14,24-trien-3beta-ol + NADPH + H+ (R05639, EC 1.3.1.70). Catalysed by Delta14-sterol reductase: TM7SF2 (118627975); Delta14-sterol reductase (lamin-B receptor): LBR (118640495).
7) 14-Demethyllanosterol <=> 4alpha-Methylzymosterol-4-carboxylate. 14-Demethyllanosterol + 6 Ferrocytochrome b5 + 3 Oxygen + 6 H+ <=> 4alpha-Methylzymosterol-4-carboxylate + 6 Ferricytochrome b5 + 4 H2O (R07509, EC 1.14.18.9). Catalysed by methylsterol monooxygenase: MSMO1 (118616449).
8) 4alpha-Methylzymosterol-4-carboxylate <=> 3-Keto-4-methylzymosterol. 4alpha-Methylzymosterol-4-carboxylate + NADP+ <=> 3-Keto-4-methylzymosterol + NADPH + H+ + CO2 (R07494, EC 1.1.1.170). Catalysed by sterol-4alpha-carboxylate 3-dehydrogenase (decarboxylating): NSDHL (118636496).
9) 3-Keto-4-methylzymosterol <=> 4alpha-Methylzymosterol. 3-Keto-4-methylzymosterol + NADPH + H+ <=> 4alpha-Methylzymosterol + NADP+ (R07495, EC 1.1.1.270). Catalysed by 17beta-estradiol 17-dehydrogenase / 3beta-hydroxysteroid 3-dehydrogenase: HSD17B7 (118637572).
10) 4alpha-Methylzymosterol <=> 4alpha-Carboxy-5alpha-cholesta-8,24-dien-3beta-ol. 4alpha-Methylzymosterol + 6 Ferrocytochrome b5 + 3 Oxygen + 6 H+ <=> 4alpha-Carboxy-5alpha-cholesta-8,24-dien-3beta-ol + 6 Ferricytochrome b5 + 4 H2O (R12403, EC 1.14.18.9). Catalysed by methylsterol monooxygenase: MSMO1.
11) 4alpha-Carboxy-5alpha-cholesta-8,24-dien-3beta-ol <=> Zymosterone. 4alpha-Carboxy-5alpha-cholesta-8,24-dien-3beta-ol + NADP+ <=> Zymosterone + NADPH + H+ + CO2 (R12404, EC 1.1.1.170). Catalysed by sterol-4alpha-carboxylate 3-dehydrogenase (decarboxylating): NSDHL.
12) Zymosterone <=> Zymosterol. Zymosterone + NADPH + H+ <=> Zymosterol + NADP+ (R12405, EC 1.1.1.270). Catalysed by 17beta-estradiol 17-dehydrogenase / 3beta-hydroxysteroid 3-dehydrogenase: HSD17B7.
13) Zymosterol <=> 5alpha-Cholest-8-en-3beta-ol. Zymosterol + NADPH + H+ <=> 5alpha-Cholest-8-en-3beta-ol + NADP+ (R07498, EC 1.3.1.72). Catalysed by Delta24-sterol reductase: DHCR24 (118627006).
14) 5alpha-Cholest-8-en-3beta-ol <=> Lathosterol. Lathosterol <=> 5alpha-Cholest-8-en-3beta-ol (R03353, EC 5.3.3.5). Catalysed by cholestenol Delta-isomerase: EBP (118635884).
15) Lathosterol <=> 7-Dehydrocholesterol. Lathosterol + 2 Ferrocytochrome b5 + Oxygen + 2 H+ <=> 7-Dehydrocholesterol + 2 Ferricytochrome b5 + 2 H2O (R07215, EC 1.14.19.20). Catalysed by Delta7-sterol 5-desaturase: SC5D (118640120).
